# De Novo Triacylglycerol Biosynthesis TG(20:0/14:0/19:0) (SMP0100948, PW101988)

Organism: Mus musculus
Category: Metabolic

## Summary
A triglyceride (TG, triacylglycerol, TAG, or triacylglyceride) is an ester derived from glycerol and three fatty acids. Triglycerides are the main constituents of body fat in humans and other animals, as well as vegetable fat. They are also present in the blood to enable the bidirectional transference of adipose fat and blood glucose from the liver, and are a major component of human skin oils (Wikipedia). De novo biosynthesis of triglycerides is also known as the phosphatidic acid pathway, and it is mainly associated with the liver and adipose tissue. All membrane-localized enzymes are coloured dark green in the image. First, dihydroxyacetone phosphate (or glycerone phosphate) from glycolysis is used by the cytosolic enzyme glycerol-3-phosphate dehydrogenase [NAD(+)] to synthesize sn-glycerol 3-phosphate. Second, the mitochondrial outer membrane enzyme glycerol-3-phosphate acyltransferase esterifies an acyl-group to the sn-1 position of sn-glycerol 3-phosphate to form 1-acyl-sn-glycerol 3-phosphate (lysophosphatidic acid or LPA). The next three steps are localized to the endoplasmic reticulum membrane. The enzyme 1-acyl-sn-glycerol-3-phosphate acyltransferase converts LPA into phosphatidic acid (1,2-diacyl-sn-glycerol 3-phosphate) by esterifying an acyl-group to the sn-2 position of the glycerol backbone. Next, magnesium-dependent phosphatidate phosphatase catalyzes the conversion of phosphatidic acid into diacylglycerol. Last, the enzyme diacylglycerol O-acyltransferase synthesizes triacylglycerol from diacylglycerol and a fatty acyl-CoA.

## Reactions and transport
1. NADH + Dihydroxyacetone phosphate + Hydrogen Ion => NAD + Glycerol 3-phosphate; catalyst: Glycerol-3-phosphate dehydrogenase [NAD(+)], cytoplasmic (Gpd1)
2. Eicosanoyl-CoA + Glycerol 3-phosphate => Coenzyme A + LPA(20:0/0:0); catalyst: Glycerol-3-phosphate acyltransferase 1, mitochondrial (Gpam)
3. Transport: LPA(20:0/0:0) [Mitochondrial Outer Membrane] => LPA(20:0/0:0) [Endoplasmic Reticulum Membrane]
4. LPA(20:0/0:0) + Tetradecanoyl-CoA => Coenzyme A + PA(20:0/14:0); catalyst: 1-acyl-sn-glycerol-3-phosphate acyltransferase beta (Agpat2)
5. Water + PA(20:0/14:0) => DG(20:0/14:0/0:0) + Phosphate; catalyst: Phosphatidate phosphatase LPIN1 (Lpin1)
6. Nonadecanoyl-CoA + DG(20:0/14:0/0:0) => Coenzyme A + TG(20:0/14:0/19:0); catalyst: Diacylglycerol O-acyltransferase 1 (Dgat1)

## Linked pathways
Glycolysis via Dihydroxyacetone phosphate

## Proteins
Diacylglycerol O-acyltransferase 1 (Dgat1, Q9Z2A7); Glycerol-3-phosphate acyltransferase 1, mitochondrial (Gpam, Q61586); Phosphatidate phosphatase LPIN1 (Lpin1, Q91ZP3); 1-acyl-sn-glycerol-3-phosphate acyltransferase beta (Agpat2, Q8K3K7); Glycerol-3-phosphate dehydrogenase [NAD(+)], cytoplasmic (Gpd1, P13707)

## Metabolites
Coenzyme A; DG(20:0/14:0/0:0); Dihydroxyacetone phosphate; Eicosanoyl-CoA; Glycerol 3-phosphate; Hydrogen Ion; LPA(20:0/0:0); NAD; NADH; Nonadecanoyl-CoA; PA(20:0/14:0); Phosphate; TG(20:0/14:0/19:0); Tetradecanoyl-CoA; Water